Pathway: Phenylalanine metabolism - Pseudomonas syringae pv. syringae B728a
KEGG pathway psb00360
Organism: Pseudomonas syringae pv. syringae B728a (Prokaryotes > Bacteria > other Gammaproteobacteria > Pseudomonas)
Derived from the reference map by orthology, which does not show that the pathway is active here.
Class: Metabolism > Amino acid metabolism

[Reactions]
- 4-Hydroxy-2-oxopentanoate => Acetaldehyde. Acetaldehyde + Pyruvate <=> 4-Hydroxy-2-oxopentanoate (R00750, EC 4.1.3.39). Catalysed by 4-hydroxy 2-oxovalerate aldolase: Psyr_3072.
- 5-Carboxy-2-pentenoyl-CoA => (3S)-3-Hydroxyadipyl-CoA. 5-Carboxy-2-pentenoyl-CoA + H2O <=> (3S)-3-Hydroxyadipyl-CoA (R06942, EC 4.2.1.17). Catalysed by enoyl-CoA hydratase: Psyr_3030.
- Phenylpyruvate <=> L-Phenylalanine. L-Phenylalanine + 2-Oxoglutarate <=> Phenylpyruvate + L-Glutamate (R00694, EC 2.6.1.57, 2.6.1.9). Catalysed by histidinol-phosphate aminotransferase: Psyr_4132; aromatic-amino-acid transaminase: Psyr_1973, Psyr_4898.
- D-Phenylalanine => Phenylpyruvate. D-Phenylalanine + H2O + Quinone <=> Phenylpyruvate + Ammonia + Hydroquinone (R01374, EC 1.4.5.1). Catalysed by D-amino-acid dehydrogenase: Psyr_0235.
- Phenylpyruvate => 2-Hydroxyphenylacetate. Phenylpyruvate + Oxygen <=> 2-Hydroxyphenylacetate + CO2 (R01372, EC 1.13.11.27). Catalysed by 4-hydroxyphenylpyruvate dioxygenase: Psyr_3330.
- 2-Phenylacetamide => Phenylacetic acid. 2-Phenylacetamide + H2O <=> Phenylacetic acid + Ammonia (R02540, EC 3.5.1.4). Catalysed by amidase: Psyr_2208, Psyr_2260, Psyr_4268.
- L-Phenylalanine => N-Acetyl-L-phenylalanine. Acetyl-CoA + L-Phenylalanine <=> CoA + N-Acetyl-L-phenylalanine (R00693, EC 2.3.1.53). Catalysed by L-phenylalanine/L-methionine N-acetyltransferase: Psyr_0879, Psyr_2352.
- L-Phenylalanine => 2-Phenylacetamide. L-Phenylalanine + Oxygen <=> 2-Phenylacetamide + CO2 (R00698, EC 1.11.1.21). Catalysed by catalase-peroxidase: Psyr_4208.
- Phenethylamine <=> Phenylacetaldehyde. Phenethylamine + Oxygen + H2O <=> Phenylacetaldehyde + Ammonia + Hydrogen peroxide (R02613, EC 1.4.3.4). Catalysed by monoamine oxidase: Psyr_0455, Psyr_2888.
- L-Phenylalanine => L-Tyrosine. Tetrahydrobiopterin + L-Phenylalanine + Oxygen <=> Dihydrobiopterin + L-Tyrosine + H2O (R01795, EC 1.14.16.1). Catalysed by phenylalanine-4-hydroxylase: Psyr_3575.
